AGORA2 Brachyspira pilosicoli B2904: Vitamin B6 metabolism
Organism: Brachyspira pilosicoli B2904
6 reactions and 6 genes.

- H2O + O-Phospho-4-hydroxy-L-threonine -> 4-Hydroxy-L-threonine + phosphate in the cytosol. 4-Hydroxy-L-threonine synthase (EC 4.2.3.1), encoded by g.24488.CDS.1491.
- D-Erythrose 4-phosphate + H2O + NAD+ <-> 4-Phospho-D-erythronate + 2 H+ + NADH in the cytosol. Erythrose 4-phosphate dehydrogenase (EC 1.2.1.72), encoded by 1133568.3.988.peg.
- 4-Phospho-D-erythronate + NAD+ <-> H+ + NADH + 2-Oxo-3-hydroxy-4-phosphobutanoate in the cytosol. Erythronate 4-phosphate (4per) dehydrogenase (EC 1.1.1.290), encoded by 1133568.3.1679_4.peg.
- ATP + Pyridoxamine -> ADP + H+ + Pyridoxamine 5-phosphate in the cytosol. Pyridoxamine Kinase (EC 2.7.1.35), encoded by g.24488.CDS.1248 or g.24488.CDS.1071.
- ATP + Pyridoxal -> ADP + H+ + Pyridoxal 5-phosphate in the cytosol. Pyridoxal Kinase (EC 2.7.1.35), encoded by 1133568.3.1307_11.peg.
- ATP + Pyridoxine -> ADP + H+ + Pyridoxine 5-phosphate in the cytosol. Pyridoxine Kinase (EC 2.7.1.35), encoded by g.24488.CDS.1248 or g.24488.CDS.1071.